A KEGG organism pathway
Organism: Saccharolobus solfataricus 98/2 (Prokaryotes > Archaea > Thermoproteota > Saccharolobus)
Genes are placed on KEGG's reference pathway by orthology. The organism may not use every step.

Reaction sequence 1 (genes listed for only part of it)
1. D-Galactose <=> alpha-D-Galactose (R10619, EC 5.1.3.3). Catalysed by aldose 1-epimerase: Ssol_0559.
2. alpha-D-Galactose => alpha-D-Galactose 1-phosphate. Reaction R01092. No gene is listed for this step.
3. alpha-D-Galactose 1-phosphate + UDP-glucose <=> UDP-alpha-D-galactose + D-Glucose 1-phosphate. Reaction R00955. No gene is listed for this step.
4. UDP-alpha-D-galactose <=> UDP-glucose. UDP-glucose <=> UDP-alpha-D-galactose (R00291, EC 5.1.3.2). Catalysed by UDP-glucose 4-epimerase: Ssol_1143.

Further reactions
* D-Galactonate => 2-Dehydro-3-deoxy-D-galactonate. D-Galactonate <=> 2-Dehydro-3-deoxy-D-galactonate + H2O (R03033, EC 4.2.1.140). Catalysed by gluconate/galactonate dehydratase: Ssol_0475, Ssol_0935.
* 2-Dehydro-3-deoxy-D-galactonate => 2-Dehydro-3-deoxy-6-phospho-D-galactonate. ATP + 2-Dehydro-3-deoxy-D-galactonate <=> ADP + 2-Dehydro-3-deoxy-6-phospho-D-galactonate (R03387, EC 2.7.1.178). Catalysed by 2-dehydro-3-deoxyglucono/galactono-kinase: Ssol_0933.
* 2-Dehydro-3-deoxy-6-phospho-D-galactonate => D-Glyceraldehyde 3-phosphate. 2-Dehydro-3-deoxy-6-phospho-D-galactonate <=> Pyruvate + D-Glyceraldehyde 3-phosphate (R01064, EC 4.1.2.55). Catalysed by 2-dehydro-3-deoxy-phosphogluconate/2-dehydro-3-deoxy-6-phosphogalactonate aldolase: Ssol_0934.
* D-Galactose => D-Galactono-1,5-lactone. D-Galactose + NADP+ <=> D-Galactono-1,5-lactone + NADPH + H+ (R01096, EC 1.1.1.359). Catalysed by aldose 1-dehydrogenase [NAD(P)+]: Ssol_0792, Ssol_0941.
* D-Galactose => D-Galactono-1,5-lactone. D-Galactose + NAD+ <=> D-Galactono-1,5-lactone + NADH + H+ (R08544, EC 1.1.1.359). Catalysed by aldose 1-dehydrogenase [NAD(P)+]: Ssol_0792, Ssol_0941.
* Sucrose => D-Glucose + D-Fructose. Sucrose + H2O <=> D-Fructose + D-Glucose (R00801, EC 3.2.1.20). Catalysed by alpha-glucosidase: Ssol_0793.
* 2-Dehydro-3-deoxy-D-galactonate => D-Glyceraldehyde. 2-Dehydro-3-deoxy-D-galactonate <=> Pyruvate + D-Glyceraldehyde (R10616, EC 4.1.2.55). Catalysed by 2-dehydro-3-deoxy-phosphogluconate/2-dehydro-3-deoxy-6-phosphogalactonate aldolase: Ssol_0934.

The pathway described above: Galactose metabolism - Saccharolobus solfataricus 98/2
KEGG pathway sol00052
Class: Metabolism > Carbohydrate metabolism

Modules complete in this genome
* Non-phosphorylative Entner-Doudoroff pathway, gluconate/galactonate => glycerate (M00309)
* Semi-phosphorylative Entner-Doudoroff pathway, gluconate/galactonate => glycerate-3P (M00633)
